Unassigned in Escherichia coli MP021017 9
Subsystem of AGORA2 Escherichia coli MP021017 9, a genome-scale metabolic model of Escherichia coli MP021017 9, version 2.01. It holds 5 reactions and 8 genes.

1. Propanoate:CoA ligase (AMP-forming) irreversible
   ATP + proton + Propionate -> Propinol adenylate + Diphosphate  (cytosol)
   Genes: WP_000078239.1 or ECMP0210179_RS22870

2. Propinol Adenylate:Coa Ligase (AMP-Forming) Ec:6.2.1.17 Ec:6.2.1.1
   Propinol adenylate + Coenzyme A <-> AMP + proton + Propanoyl-CoA  (cytosol)
   Genes: ECMP0210179_RS22870 or WP_000078239.1
   MetaNetX MNXR5630

3. ATP:(R)-Glycerate 3-Phosphotransferase Ec:2.7.1.31
   ATP + D-glycerate -> 3-Phospho-D-glycerate + ADP + proton  (cytosol)
   Genes: (WP_000706344.1 or ECMP0210179_RS02800) or (ECMP0210179_RS08875 or ECMP0210179_RS13320 or WP_000789751.1)
   MetaNetX MNXR2756

4. Isocitrate:NADP+ Oxidoreductase (Decarboxylating) Ec:1.1.1.42
   Isocitrate + Nicotinamide adenine dinucleotide phosphate <-> oxalatosuccinate(3-) + proton + Nicotinamide adenine dinucleotide phosphate - reduced  (cytosol)
   Genes: ECMP0210179_RS05910
   KEGG R01899; MetaNetX MNXR105340

5. Oxalosuccinate:NADP+ Oxidoreductase (Decarboxylating) Ec:1.1.1.42
   oxalatosuccinate(3-) + proton -> 2-Oxoglutarate + Carbon dioxide  (cytosol)
   Genes: ECMP0210179_RS05910
   KEGG R00268; MetaNetX MNXR105305